Benzoate degradation in Sinorhizobium meliloti BL225C
Subsystem of Sinorhizobium_meliloti_BL225C_SEED_model (diCenzo-GC/S_meliloti_pSymA_swapping), a genome-scale metabolic model of Sinorhizobium meliloti BL225C. It holds 6 reactions and 13 genes.
The model file names no subsystems; reactions are grouped by the subsystem or pathway that their identifiers have in BiGG, VMH, KEGG or MetaCyc, so a group may be only a fragment of its pathway.

1. 4-Carboxymuconolactone carboxy-lyase, EC 4.1.1.44
   H+ + 4-Carboxymuconolactone -> 3-oxoadipate-enol-lactone + CO2  (cytosol_0)
   Genes: Annotated_BL225C.CDS.11215 or Annotated_BL225C.CDS.12035 or Annotated_BL225C.CDS.13452 or Annotated_BL225C.CDS.11243

2. 4-Carboxymethylbut-3-en-4-olide enol-lactonohydrolase, EC 3.1.1.24
   3-oxoadipate-enol-lactone + H2O -> 3-Oxoadipate + H+  (cytosol_0)
   Genes: Annotated_BL225C.CDS.11736 or Annotated_BL225C.CDS.13451 or Annotated_BL225C.CDS.11511

3. Protocatechuate:oxygen 3,4-oxidoreductase (decyclizing), EC 1.13.11.3
   Protocatechuate + O2 -> 2 H+ + 3-Carboxy-cis,cis-muconate  (cytosol_0)
   Genes: Annotated_BL225C.CDS.13453 or Annotated_BL225C.CDS.13454

4. 2-Carboxy-2,5-dihydro-5-oxofuran-2-acetate lyase (decyclizing), EC 5.5.1.2
   4-Carboxymuconolactone <-> H+ + 3-Carboxy-cis,cis-muconate  (cytosol_0)
   Genes: Annotated_BL225C.CDS.13455

5. 4-oxalocrotonate tautomerase, EC 5.3.2.-
   2-Hydroxymuconate -> 4-Oxalocrotonate  (cytosol_0)
   Genes: Annotated_BL225C.CDS.11310 or Annotated_BL225C.CDS.4523

6. (S)-3-Hydroxybutanoyl-CoA:NADP+ oxidoreductase, EC 1.1.1.157
   (S)-3-Hydroxybutyryl-CoA + NADP <-> H+ + Acetoacetyl-CoA + NADPH  (cytosol_0)
   Genes: Annotated_BL225C.CDS.9608